One subsystem of Automatically generated from KEGG database (eljungqvist/eciGEL), a genome-scale metabolic model of an organism or community that the file does not name: 5 reactions and 3 genes.

1. D-Fructose 6-phosphate:D-glyceraldehyde-3-phosphate glycolaldehyde transferase, EC 2.2.1.1
   D-Fructose 6-phosphate + D-Glyceraldehyde 3-phosphate + 3.7058 prot_AKU27802.1 => D-Xylulose 5-phosphate + D-Erythrose 4-phosphate  (cytosol)
   Genes: IB49_16905
   Note: Included by getKEGGModelForOrganism (using HMMs)

2. D-Fructose 6-phosphate:D-glyceraldehyde-3-phosphate glycolaldehyde transferase (reversible), EC 2.2.1.1
   D-Xylulose 5-phosphate + D-Erythrose 4-phosphate + 0.138826 prot_AKU27802.1 => D-Fructose 6-phosphate + D-Glyceraldehyde 3-phosphate  (cytosol)
   Genes: IB49_16905
   Note: Included by getKEGGModelForOrganism (using HMMs)

3. sedoheptulose 1,7-bisphosphate D-glyceraldehyde-3-phosphate-lyase (reversible), EC 4.1.2.13
   Glycerone phosphate + D-Erythrose 4-phosphate + 0.885388 prot_AKU26644.1 => Sedoheptulose 1,7-bisphosphate  (cytosol)
   Genes: IB49_09485
   Note: Included by getKEGGModelForOrganism (using HMMs)

4. sedoheptulose 1,7-bisphosphate D-glyceraldehyde-3-phosphate-lyase, EC 4.1.2.13
   Sedoheptulose 1,7-bisphosphate + 1.73869 prot_AKU26644.1 => Glycerone phosphate + D-Erythrose 4-phosphate  (cytosol)
   Genes: IB49_09485
   Note: Included by getKEGGModelForOrganism (using HMMs)

5. Sedoheptulose 1,7-bisphosphate 1-phosphohydrolase, EC 3.1.3.11, 3.1.3.37
   H2O + Sedoheptulose 1,7-bisphosphate + 1.12277 prot_AKU26641.1 => Orthophosphate + Sedoheptulose 7-phosphate  (cytosol)
   Genes: IB49_09470
   Note: Included by getKEGGModelForOrganism (using HMMs)

Subsystem: Carbon fixation in photosynthetic organisms